# Cardiolipin Biosynthesis CL(20:2(11Z,14Z)/18:0/14:0/22:5(7Z,10Z,13Z,16Z,19Z)) (PW239909)

Organism: Homo sapiens
Category: Metabolic

## Reactions among these elements
1. Dihydroxyacetone phosphate + NADH => Glycerol 3-phosphate + NAD; enzyme: Glycerol-3-phosphate dehydrogenase [NAD(+)], cytoplasmic (GPD1)
2. Eicosadienoyl-CoA + Glycerol 3-phosphate => Coenzyme A + LysoPA(20:2(11Z,14Z)/0:0); enzyme: Glycerol-3-phosphate acyltransferase (GPAM)

## Proteins
Glycerol-3-phosphate dehydrogenase [NAD(+)], cytoplasmic (GPD1, P21695); 1-Acyl-sn-glycerol-3-phosphate acyltransferase epsilon (AGPAT5, Q9NUQ2); Phosphatidate cytidylyltransferase 2 (CDS2, O95674); CDP-diacylglycerol--glycerol-3-phosphate 3-phosphatidyltransferase, mitochondrial (PGS1, Q32NB8); Phosphatidylglycerophosphatase and protein-tyrosine phosphatase 1 (PTPMT1, Q8WUK0); Cardiolipin synthase (CRLS1, Q9UJA2); Glycerol-3-phosphate acyltransferase

## Genes in the diagram
GPAM

## Metabolites
Coenzyme A; Cytidine monophosphate; Cytidine triphosphate; Dihydroxyacetone phosphate; Eicosadienoyl-CoA; Glycerol 3-phosphate; Hydrogen Ion; LysoPA(20:2(11Z,14Z)/0:0); NAD; NADH; PA(20:2(11Z,14Z)/18:0); PG(16:0/16:0); Phosphate; Pyrophosphate; Stearoyl-CoA; Water

## Summary
Cardiolipin (CL) is an important component of the inner mitochondrial membrane where it constitutes about 20% of the total lipid composition. It is essential for the optimal function of numerous enzymes that are involved in mitochondrial energy metabolism (Wikipedia). Cardiolipin biosynthesis occurs mainly in the mitochondria, but there also exists an alternative synthesis route for CDP-diacylglycerol that takes place in the endoplasmic reticulum. This second route may supplement this pathway. All membrane-localized enzymes are coloured dark green in the image. First, dihydroxyacetone phosphate (or glycerone phosphate) from glycolysis is used by the cytosolic enzyme glycerol-3-phosphate dehydrogenase [NAD(+)] to synthesize sn-glycerol 3-phosphate. Second, the mitochondrial outer membrane enzyme glycerol-3-phosphate acyltransferase esterifies an acyl-group to the sn-1 position of sn-glycerol 3-phosphate to form 1-acyl-sn-glycerol 3-phosphate (lysophosphatidic acid or LPA). Third, the enzyme 1-acyl-sn-glycerol-3-phosphate acyltransferase converts LPA into phosphatidic acid (PA or 1,2-diacyl-sn-glycerol 3-phosphate) by esterifying an acyl-group to the sn-2 position of the glycerol backbone. PA is then transferred to the inner mitochondrial membrane to continue cardiolipin synthesis. Fourth, magnesium-dependent phosphatidate cytidylyltransferase catalyzes the conversion of PA into CDP-diacylglycerol. Fifth, CDP-diacylglycerol--glycerol-3-phosphate 3-phosphatidyltransferase synthesizes phosphatidylglycerophosphate (PGP). Sixth, phosphatidylglycerophosphatase and protein-tyrosine phosphatase dephosphorylates PGP to form phosphatidylglycerol (PG). Last, cardiolipin synthase catalyzes the synthesis of cardiolipin by transferring a phosphatidyl group from a second CDP-diacylglycerol to PG. It requires a divalent metal cation cofactor.

## References
PMID 16678169, PMID 21173190, PMID 22409430, PMID 16460752